AGORA2 Enterococcus faecalis B594: Thiamine metabolism
Organism: Enterococcus faecalis B594
9 reactions and 10 genes.

- Adenylyl-[ThiS protein] + S-sulfanylcysteine-[IscS protein] + NADPH ⇌ AMP + HS-[IscS protein] + NADP+ + Thiocarboxy-[ThiS protein] in the cytosol. tRNA uracil 4-sulfurtransferase, encoded by 1157365.3.2710_15.peg.
- ATP + L-cysteine + 1-deoxy-D-xylulose 5-phosphate + L-tyrosine → 4-Hydroxy-benzyl alcohol + 4-Methyl-5-(2-phosphoethyl)-thiazole + L-alanine + AMP + CO2 + H2O + H+ + Diphosphate in the cytosol. thiazole phosphate synthesis, encoded by unknown genes and (SAW_RS15960 or SAW_RS14010) and unknown genes.
- 2-Methyl-4-amino-5-hydroxymethylpyrimidine diphosphate + 4-Methyl-5-(2-phosphoethyl)-thiazole + H+ → Diphosphate + Thiamin monophosphate in the cytosol. thiamine-phosphate diphosphorylase (EC 2.5.1.3), encoded by SAW_RS16920.
- 2-Methyl-4-amino-5-hydroxymethylpyrimidine diphosphate + 4-Methyl-5-[2-(phosphonooxy)ethyl]-1,3-thiazole-2-carboxylate + 2 H+ ⇌ CO2 + Diphosphate + Thiamin monophosphate in the cytosol. Thiamine-phosphate diphosphorylase, encoded by 1157365.3.2560_5.peg.
- ATP + Thiamin → AMP + H+ + Thiamine diphosphate in the cytosol. Thiamin Pyrophosphokinase (Ec 2.7.6.2), encoded by SAW_RS18270.
- H2O + Thiamin → 4-Amino-5-hydroxymethyl-2-methylpyrimidine + 4-Methyl-5-(2-hydroxyethyl)-thiazole + H+ in the cytosol. thiaminase (EC 3.5.99.2), encoded by SAW_RS16875.
- 4-Amino-5-hydroxymethyl-2-methylpyrimidine + ATP → 4-Amino-2-methyl-5-phosphomethylpyrimidine + ADP + H+ in the cytosol. hydroxymethylpyrimidine kinase (ATP) (EC 2.7.1.49), encoded by SAW_RS16915.
- 4-Amino-2-methyl-5-phosphomethylpyrimidine + ATP → 2-Methyl-4-amino-5-hydroxymethylpyrimidine diphosphate + ADP in the cytosol. phosphomethylpyrimidine kinase (EC 2.7.4.7), encoded by 1157365.3.2559_18.peg.
- 4-Methyl-5-(2-hydroxyethyl)-thiazole + ATP → 4-Methyl-5-(2-phosphoethyl)-thiazole + ADP + H+ in the cytosol. hydroxyethylthiazole kinase (EC 2.7.1.50), encoded by SAW_RS16925.

Genes: SAW_RS16925, SAW_RS16915, 1157365.3.2559_18.peg, 1157365.3.2710_15.peg, SAW_RS15960, SAW_RS14010, SAW_RS18270, SAW_RS16875, SAW_RS16920, 1157365.3.2560_5.peg